Purine synthesis in Campylobacter jejuni jejuni 81 176
Subsystem of AGORA2 Campylobacter jejuni jejuni 81 176, a genome-scale metabolic model of Campylobacter jejuni jejuni 81 176, version 2.01. It holds 11 reactions and 14 genes.

1. adenylsuccinate lyase (ADSL1r), EC 4.3.2.2
   N6-(1,2-Dicarboxyethyl)-AMP ⇌ AMP + Fumarate  (cytosol)
   Genes: 354242.17.peg.1442 or 6666666.58933.peg.75
   Rhea 16856; KEGG R01083; MetaNetX MNXR95493

2. adenylosuccinate lyase (ADSL2r), EC 4.3.2.2
   (S)-2-[5-Amino-1-(5-phospho-D-ribosyl)imidazole-4-carboxamido]succinate ⇌ 5-Amino-1-(5-Phospho-D-ribosyl)imidazole-4-carboxamide + Fumarate  (cytosol)
   Genes: 354242.17.peg.1442 or 6666666.58933.peg.75
   MetaNetX MNXR95494

3. Phosphoribosylaminoimidazolecarboxamide Formyltransferase (AICART), EC 2.1.2.3
   10-Formyltetrahydrofolate + 5-Amino-1-(5-Phospho-D-ribosyl)imidazole-4-carboxamide ⇌ 5-Formamido-1-(5-phospho-D-ribosyl)imidazole-4-carboxamide + 5,6,7,8-Tetrahydrofolate  (cytosol)
   Genes: 354242.17.990_12.peg
   Rhea 22195; KEGG R04560; MetaNetX MNXR95639

4. IMP Cyclohydrolase (IMPC), EC 2.1.2.3, 3.5.4.10
   H2O + IMP ⇌ 5-Formamido-1-(5-phospho-D-ribosyl)imidazole-4-carboxamide  (cytosol)
   Genes: 354242.17.990_12.peg
   Rhea 18448; KEGG R01127; MetaNetX MNXR100783

5. Glutamine Phosphoribosyldiphosphate Amidotransferase (GLUPRT), EC 2.4.2.14
   L-glutamine + H2O + 5-Phospho-alpha-D-ribose 1-diphosphate → L-glutamate + Diphosphate + 5-Phospho-beta-D-ribosylamine  (cytosol)
   Genes: 354242.17.214.peg or 354242.17.215.peg
   Rhea 14908; KEGG R01072; MetaNetX MNXR100287

6. phosphoribosylglycinamide synthetase (PRAGS), EC 6.3.4.13
   ATP + Glycine + 5-Phospho-beta-D-ribosylamine → ADP + N1-(5-Phospho-D-ribosyl)glycinamide + H+ + phosphate  (cytosol)
   Genes: 354242.17.1308.peg
   MetaNetX MNXR69784

7. phosphoribosylglycinamide formyltransferase, irreversible (GARFTi), EC 2.1.2.2
   10-Formyltetrahydrofolate + N1-(5-Phospho-D-ribosyl)glycinamide → N2-Formyl-N1-(5-phospho-D-ribosyl)glycinamide + H+ + 5,6,7,8-Tetrahydrofolate  (cytosol)
   Genes: 354242.17.204_3.peg
   MetaNetX MNXR2551

8. Phosphoribosylformylglycinamidine Synthase (PRFGS), EC 6.3.5.3
   ATP + N2-Formyl-N1-(5-phospho-D-ribosyl)glycinamide + L-glutamine + H2O → ADP + 2-(Formamido)-N1-(5-phospho-D-ribosyl)acetamidine + L-glutamate + H+ + phosphate  (cytosol)
   Genes: 354242.17.531_7.peg or 354242.17.532_6.peg or 354242.17.992_5.peg
   MetaNetX MNXR103165

9. phosphoribosylaminoimidazole synthase (PRAIS), EC 6.3.3.1
   ATP + 2-(Formamido)-N1-(5-phospho-D-ribosyl)acetamidine → ADP + 5-amino-1-(5-phospho-D-ribosyl)imidazole + 2 H+ + phosphate  (cytosol)
   Genes: 354242.17.1574_8.peg
   MetaNetX MNXR103157

10. Phosphoribosylaminoimidazole carboxylase (AIRC4), EC 4.1.1.21
   5-amino-1-(5-phospho-D-ribosyl)imidazole + ATP + Bicarbonate → 5-amino-1-(5-phospho-D-ribosyl)imidazole-4-carboxylate + ADP + H+ + phosphate  (cytosol)
   Genes: 354242.17.727_22.peg
   MetaNetX MNXR79878

11. phosphoribosylaminoimidazolesuccinocarboxamide synthase (PRASCSi), EC 6.3.2.6
   5-amino-1-(5-phospho-D-ribosyl)imidazole-4-carboxylate + L-aspartate + ATP → (S)-2-[5-Amino-1-(5-phospho-D-ribosyl)imidazole-4-carboxamido]succinate + ADP + H+ + phosphate  (cytosol)
   Genes: 354242.17.529_10.peg or 354242.17.530_10.peg
   MetaNetX MNXR103158